blankName (saracardoso/Metabolic_Models): Glycosphingolipid biosynthesis-ganglio series
Organism: Homo sapiens
32 reactions and 24 genes.

- LacCer pool + UDP-N-acetyl-D-galactosamine → GA2 + H+ + UDP in the cytosol. MAR00815 (EC 2.4.1.92), encoded by B4GALNT1. Closed in the default model.
- GA2 + UDP-galactose → GA1 + H+ + UDP in the cytosol. MAR00816 (EC 2.4.1.62), encoded by B3GALT4.
- CMP-N-acetylneuraminate + GA1 → CMP + GM1b + H+ in the cytosol. MAR00817 (EC 2.4.99.4), encoded by ST3GAL1 or ST3GAL4 or ST3GAL2.
- CMP-N-acetylneuraminate + GM1b → CMP + GD1c + H+ in the cytosol. MAR00822 (EC 2.4.99.-), encoded by ST8SIA5. Closed in the default model.
- CMP-N-acetylneuraminate + GM1b → CMP + GD1a + H+ in the cytosol. MAR00823 (EC 2.4.99.-, 2.4.99.7), encoded by ST6GALNAC5 or ST6GALNAC4 or ST6GALNAC6 or ST6GALNAC3.
- GD1a + H2O → GM1 + N-acetylneuraminate in the cytosol. MAR00838 (EC 3.2.1.18), encoded by NEU2 or NEU3 or NEU4 or NEU1.
- GM1 + H2O → galactose + GM2 in the cytosol. MAR00830 (EC 3.2.1.23), encoded by LCT and GLB1L and GLB1 and TMPPE.
- GM2 + H2O → GM3 + N-acetylgalactosamine in the cytosol. MAR00828 (EC 3.2.1.52), encoded by HEXB or HEXD or HEXA.
- GM3 + H2O → LacCer pool + N-acetylneuraminate in the cytosol. MAR00825 (EC 3.2.1.18), encoded by NEU2 or NEU3 or NEU4 or NEU1. Closed in the default model.
- CMP-N-acetylneuraminate + LacCer pool → CMP + GM3 + H+ in the cytosol. MAR00824 (EC 2.4.99.9), encoded by ST3GAL5.
- GM3 + UDP-N-acetyl-D-galactosamine → GM2 + H+ + UDP in the cytosol. MAR00827 (EC 2.4.1.92), encoded by B4GALNT1.
- GM2 + UDP-galactose → GM1 + H+ + UDP in the cytosol. MAR00829 (EC 2.4.1.62), encoded by B3GALT4.
- CMP-N-acetylneuraminate + GM1 → CMP + GD1a + H+ in the cytosol. MAR00837 (EC 2.4.99.4), encoded by ST3GAL1 or ST3GAL4 or ST3GAL2.
- CMP-N-acetylneuraminate + GD1a → CMP + GT1a + H+ in the cytosol. MAR00839 (EC 2.4.99.-), encoded by ST8SIA5. Closed in the default model.
- CMP-N-acetylneuraminate + GT1a → CMP + GQ1b + H+ in the cytosol. MAR00854 (EC 2.4.99.8), encoded by ST8SIA1.
- GQ1b + H2O → GT1b + N-acetylneuraminate in the cytosol. MAR00847 (EC 3.2.1.18), encoded by NEU2 or NEU3 or NEU4 or NEU1.
- GT1b + H2O → GD1b + N-acetylneuraminate in the cytosol. MAR00845 (EC 3.2.1.18), encoded by NEU2 or NEU3 or NEU4 or NEU1.
- CMP-N-acetylneuraminate + GD1b → CMP + GT1b + H+ in the cytosol. MAR00844 (EC 2.4.99.4), encoded by ST3GAL1 or ST3GAL4 or ST3GAL2.
- CMP-N-acetylneuraminate + GT1b → CMP + GQ1b + H+ in the cytosol. MAR00846 (EC 2.4.99.-), encoded by ST8SIA5. Closed in the default model.
- CMP-N-acetylneuraminate + GT1b → CMP + GQ1balpha + H+ in the cytosol. MAR00848 (EC 2.4.99.-), encoded by ST6GALNAC6.
- CMP-N-acetylneuraminate + GD1a → CMP + GT1b + H+ in the cytosol. MAR00853 (EC 2.4.99.8), encoded by ST8SIA1.
- CMP-N-acetylneuraminate + GM1 → CMP + GD1b + H+ in the cytosol. MAR00852 (EC 2.4.99.8), encoded by ST8SIA1.
- GM2 + H2O → GA2 + N-acetylneuraminate in the cytosol. MAR00850 (EC 3.2.1.18), encoded by NEU2 or NEU3 or NEU4 or NEU1. Closed in the default model.
- GA2 + H2O → LacCer pool + N-acetylgalactosamine in the cytosol. MAR00821 (EC 3.2.1.52), encoded by HEXB or HEXD or HEXA.
- CMP-N-acetylneuraminate + GA2 → CMP + GM2 + H+ in the cytosol. MAR00849 (EC 2.4.99.9), encoded by ST6GALNAC2 or ST3GAL5.
- CMP-N-acetylneuraminate + GM2 → CMP + GD2 + H+ in the cytosol. MAR00851 (EC 2.4.99.8), encoded by ST8SIA1.
- GD2 + UDP-galactose → GD1b + H+ + UDP in the cytosol. MAR00843 (EC 2.4.1.62), encoded by B3GALT4.
- CMP-N-acetylneuraminate + GM3 → CMP + GD3 + H+ in the cytosol. MAR00841 (EC 2.4.99.8), encoded by ST8SIA1.
- GD3 + UDP-N-acetyl-D-galactosamine → GD2 + H+ + UDP in the cytosol. MAR00842 (EC 2.4.1.92), encoded by B4GALNT1. Closed in the default model.
- CMP-N-acetylneuraminate + GD3 → CMP + GT3 + H+ in the cytosol. MAR00855 (EC 2.4.99.8, 2.4.99.-), encoded by ST8SIA5 or ST8SIA1.
- GA1 + H2O → GA2 + galactose in the cytosol. MAR00819 (EC 3.2.1.23), encoded by LCT and GLB1L and GLB1 and TMPPE.
- CMP-N-acetylneuraminate + GA1 → CMP + GM1 + H+ in the cytosol. MAR00820 (EC 2.4.99.9), encoded by ST3GAL5.